Arginine and proline metabolism - Microbacterium sp. SGAir0570
KEGG pathway mics00330
Organism: Microbacterium sp. SGAir0570 (Prokaryotes > Bacteria > Actinomycetota > Microbacterium)
Projected from a reference pathway through KEGG orthologs, so not all of it need apply to this organism.
Class: Metabolism > Amino acid metabolism

Proline biosynthesis, glutamate => proline (module M00015, complete in this genome):
(1) L-Glutamate => L-Glutamyl 5-phosphate. ATP + L-Glutamate <=> ADP + L-Glutamyl 5-phosphate (R00239, EC 2.7.2.11). Catalysed by glutamate 5-kinase: proB (C1N74_08175).
(2) L-Glutamyl 5-phosphate => L-Glutamate 5-semialdehyde. L-Glutamate 5-semialdehyde + Orthophosphate + NADP+ <=> L-Glutamyl 5-phosphate + NADPH + H+ (R03313, EC 1.2.1.41). Catalysed by glutamate-5-semialdehyde dehydrogenase: C1N74_08180.
(3) L-Glutamate 5-semialdehyde <=> (S)-1-Pyrroline-5-carboxylate. L-Glutamate 5-semialdehyde <=> (S)-1-Pyrroline-5-carboxylate + H2O (R03314). Non-enzymatic.
(4) (S)-1-Pyrroline-5-carboxylate <=> L-Proline. L-Proline + NADP+ <=> (S)-1-Pyrroline-5-carboxylate + NADPH + H+ (R01251, EC 1.5.1.2). Catalysed by pyrroline-5-carboxylate reductase: C1N74_03745.

Proline degradation, proline => glutamate (module M00970, complete in this genome):
(1) L-Proline => (S)-1-Pyrroline-5-carboxylate. L-Proline + Quinone <=> (S)-1-Pyrroline-5-carboxylate + Hydroquinone (R01253, EC 1.5.5.2). Catalysed by RHH-type transcriptional regulator, proline utilization regulon repressor / proline dehydrogenase / delta 1-pyrroline-5-carboxylate dehydrogenase: C1N74_02450.
(2) (S)-1-Pyrroline-5-carboxylate <=> L-Glutamate 5-semialdehyde. L-Glutamate 5-semialdehyde <=> (S)-1-Pyrroline-5-carboxylate + H2O (R03314). Non-enzymatic.
(3) L-Glutamate 5-semialdehyde => L-Glutamate. L-Glutamate 5-semialdehyde + NADP+ + H2O <=> L-Glutamate + NADPH + H+ (R13148, EC 1.2.1.88). Catalysed by RHH-type transcriptional regulator, proline utilization regulon repressor / proline dehydrogenase / delta 1-pyrroline-5-carboxylate dehydrogenase: C1N74_02450.

Proline metabolism (module M00972, partly present):
(1) L-Ornithine <=> L-Glutamate 5-semialdehyde. L-Ornithine + 2-Oxoglutarate <=> L-Glutamate 5-semialdehyde + L-Glutamate (R00667, EC 2.6.1.13). Catalysed by ornithine--oxo-acid transaminase: rocD (C1N74_02465).
(2) L-Glutamate 5-semialdehyde <=> (S)-1-Pyrroline-5-carboxylate. L-Glutamate 5-semialdehyde <=> (S)-1-Pyrroline-5-carboxylate + H2O (R03314). Non-enzymatic.
(3) (S)-1-Pyrroline-5-carboxylate <=> L-Proline. L-Proline + NAD+ <=> (S)-1-Pyrroline-5-carboxylate + NADH + H+ (R01248, EC 1.5.1.2). Catalysed by pyrroline-5-carboxylate reductase: C1N74_03745. Alternatively: Reaction R01251 (C1N74_03745), as in step 4 of module M00015.
(4) L-Proline => (S)-1-Pyrroline-5-carboxylate. Reaction R01253 (C1N74_02450), as in step 1 of module M00970.

Further reactions:
* N4-Acetylaminobutanal => 4-Acetamidobutanoate. N4-Acetylaminobutanal + NAD+ + H2O <=> 4-Acetamidobutanoate + NADH + H+ (R05050, EC 1.2.1.3). Catalysed by aldehyde dehydrogenase (NAD+): C1N74_05550.
* L-Arginine => L-Ornithine. L-Arginine + H2O <=> L-Ornithine + Urea (R00551, EC 3.5.3.1). Catalysed by arginase: C1N74_11730.
* 4-Guanidinobutanamide => 4-Guanidinobutanoate. 4-Guanidinobutanamide + H2O <=> 4-Guanidinobutanoate + Ammonia (R03180, EC 3.5.1.4). Catalysed by amidase: C1N74_00840, C1N74_01620.
* Agmatine => N-Carbamoylputrescine. Agmatine + H2O <=> N-Carbamoylputrescine + Ammonia (R01416, EC 3.5.3.12). Catalysed by agmatine deiminase: C1N74_01625.
* Putrescine => 4-Aminobutyraldehyde. Putrescine + Oxygen + H2O <=> 4-Aminobutyraldehyde + Ammonia + Hydrogen peroxide (R01151, EC 1.4.3.10). Catalysed by putrescine oxidase: C1N74_04290.
* 4-Aminobutyraldehyde => 4-Aminobutanoate. 4-Aminobutyraldehyde + NADP+ + H2O <=> 4-Aminobutanoate + NADPH + H+ (R01986, EC 1.2.1.3). Catalysed by aldehyde dehydrogenase (NAD+): C1N74_05550.
* 4-Aminobutyraldehyde => 4-Aminobutanoate. 4-Aminobutyraldehyde + NAD+ + H2O <=> 4-Aminobutanoate + NADH + H+ (R02549, EC 1.2.1.3). Catalysed by aldehyde dehydrogenase (NAD+): C1N74_05550.
* Putrescine => N-Acetylputrescine. Acetyl-CoA + Putrescine <=> CoA + N-Acetylputrescine (R01154, EC 2.3.1.57). Catalysed by diamine N-acetyltransferase: C1N74_12655.
* L-Glutamate 5-semialdehyde => L-Glutamate. L-Glutamate 5-semialdehyde + NAD+ + H2O <=> L-Glutamate + NADH + H+ (R00245, EC 1.2.1.88). Catalysed by RHH-type transcriptional regulator, proline utilization regulon repressor / proline dehydrogenase / delta 1-pyrroline-5-carboxylate dehydrogenase: C1N74_02450.
* (S)-1-Pyrroline-5-carboxylate => L-Glutamate. (S)-1-Pyrroline-5-carboxylate + NAD+ + 2 H2O <=> L-Glutamate + NADH + H+ (R00707, EC 1.2.1.88). Catalysed by RHH-type transcriptional regulator, proline utilization regulon repressor / proline dehydrogenase / delta 1-pyrroline-5-carboxylate dehydrogenase: C1N74_02450.
* L-1-Pyrroline-3-hydroxy-5-carboxylate => Hydroxyproline. Hydroxyproline + NAD+ <=> L-1-Pyrroline-3-hydroxy-5-carboxylate + NADH + H+ (R03291, EC 1.5.1.2). Catalysed by pyrroline-5-carboxylate reductase: C1N74_03745.
* L-1-Pyrroline-3-hydroxy-5-carboxylate => Hydroxyproline. Hydroxyproline + NADP+ <=> L-1-Pyrroline-3-hydroxy-5-carboxylate + NADPH + H+ (R03293, EC 1.5.1.2). Catalysed by pyrroline-5-carboxylate reductase: C1N74_03745.
* L-4-Hydroxyglutamate semialdehyde => L-erythro-4-Hydroxyglutamate. L-erythro-4-Hydroxyglutamate + NADH + H+ <=> L-4-Hydroxyglutamate semialdehyde + NAD+ + H2O (R05051, EC 1.2.1.88). Catalysed by RHH-type transcriptional regulator, proline utilization regulon repressor / proline dehydrogenase / delta 1-pyrroline-5-carboxylate dehydrogenase: C1N74_02450.
* L-erythro-4-Hydroxyglutamate => (4R)-4-Hydroxy-2-oxoglutarate. L-erythro-4-Hydroxyglutamate + 2-Oxoglutarate <=> (4R)-4-Hydroxy-2-oxoglutarate + L-Glutamate (R05052, EC 2.6.1.1). Catalysed by aspartate aminotransferase: C1N74_04230.
* L-1-Pyrroline-3-hydroxy-5-carboxylate => L-erythro-4-Hydroxyglutamate. L-1-Pyrroline-3-hydroxy-5-carboxylate + NAD+ + 2 H2O <=> L-erythro-4-Hydroxyglutamate + NADH + H+ (R04444, EC 1.2.1.88). Catalysed by RHH-type transcriptional regulator, proline utilization regulon repressor / proline dehydrogenase / delta 1-pyrroline-5-carboxylate dehydrogenase: C1N74_02450.
* L-1-Pyrroline-3-hydroxy-5-carboxylate => L-erythro-4-Hydroxyglutamate. L-1-Pyrroline-3-hydroxy-5-carboxylate + NADP+ + 2 H2O <=> L-erythro-4-Hydroxyglutamate + NADPH + H+ (R04445, EC 1.2.1.88). Catalysed by RHH-type transcriptional regulator, proline utilization regulon repressor / proline dehydrogenase / delta 1-pyrroline-5-carboxylate dehydrogenase: C1N74_02450.
* L-Proline <=> D-Proline (R01255, EC 5.1.1.4). Catalysed by proline racemase: C1N74_14800.
* Peptide => L-Proline. Peptide + H2O <=> L-Proline + Peptide (R00135, EC 3.4.11.5). Catalysed by proline iminopeptidase: pip (C1N74_01410).

Modules complete in this genome:
* Proline biosynthesis, glutamate => proline (M00015)
* Proline degradation, proline => glutamate (M00970)
